One subsystem of Path2Models BMID000000141564, a genome-scale metabolic model of Haemophilus influenzae (strain 10810): 1 reaction and 1 gene.
The model assigns no subsystems; reactions are grouped by the KEGG pathway of their KEGG reaction, so a group may be only a fragment of its pathway. Arrows are two-way because the pipeline did not curate directions.

- 3-oxopropanoate + L-glutamate ⇌ beta-alanine zwitterion + 2-oxoglutarate in the intracellular. beta-alanine:2-oxoglutarate aminotransferase (EC 2.6.1.19, 2.6.1.55), encoded by MetaCyc_GHI0_1140_MONOMER. KEGG R00908.

Subsystem: beta-Alanine metabolism